Degradation of aromatic compounds - Streptococcus gallolyticus subsp. gallolyticus ATCC BAA-2069
KEGG pathway sgg01220
Organism: Streptococcus gallolyticus subsp. gallolyticus ATCC BAA-2069 (Prokaryotes > Bacteria > Bacilli > Streptococcus)
Genes are placed on KEGG's reference pathway by orthology. The organism may not use every step.
Only part of this genome's gene assignments is listed here.
Class: Pathway map

Reactions:
- 2-Hydroxymuconate <=> gamma-Oxalocrotonate (R03966, EC 5.3.2.6). Catalysed by 4-oxalocrotonate tautomerase: xylH (SGGBAA2069_c10080).
- Acetaldehyde => Acetyl-CoA. Acetaldehyde + CoA + NAD+ <=> Acetyl-CoA + NADH + H+ (R00228, EC 1.2.1.10). Catalysed by acetaldehyde dehydrogenase / alcohol dehydrogenase: adhE (SGGBAA2069_c02350).
- 2-Hydroxy-5-methyl-cis,cis-muconate <=> 2-Oxo-5-methyl-cis-muconate (R05389, EC 5.3.2.6). Catalysed by 4-oxalocrotonate tautomerase: xylH.
- 2-Carboxy-2,5-dihydro-5-oxofuran-2-acetate => 2-Oxo-2,3-dihydrofuran-5-acetate. 2-Carboxy-2,5-dihydro-5-oxofuran-2-acetate <=> 2-Oxo-2,3-dihydrofuran-5-acetate + CO2 (R03470, EC 4.1.1.44). Catalysed by 4-carboxymuconolactone decarboxylase: pcaC (SGGBAA2069_c08850), SGGBAA2069_c08910.
- 1-Hydroxymethylnaphthalene => 1-Naphthaldehyde. 1-Hydroxymethylnaphthalene + NAD+ <=> 1-Naphthaldehyde + NADH + H+ (R06917, EC 1.1.1.1). Catalysed by acetaldehyde dehydrogenase / alcohol dehydrogenase: adhE.
- (2-Naphthyl)methanol => 2-Naphthaldehyde. (2-Naphthyl)methanol + NAD+ <=> 2-Naphthaldehyde + NADH + H+ (R06927, EC 1.1.1.1). Catalysed by acetaldehyde dehydrogenase / alcohol dehydrogenase: adhE.
